felinine and 3-methyl-3-sulfanylbutan-1-ol biosynthesis in an organism or community that the file does not name
Subsystem of Prokaryote_Universal (emmamglass/reconstructor), a genome-scale metabolic model of an organism or community that the file does not name. It holds 3 reactions.
The model file names no subsystems; reactions are grouped by the subsystem or pathway that their identifiers have in BiGG, VMH, KEGG or MetaCyc, so a group may be only a fragment of its pathway.

- H2O + 3-(glutathion-S-yl)-(3-methyl)butanol <-> L-Glutamate + 3-methylbutanol-cysteinylglycine in the cytosol. rxn44226_c, no gene assigned.
- H2O + 3-methylbutanol-cysteinylglycine <-> Glycine + S-(4-hydroxy-1-methylpentanyl)-L-cysteine in the cytosol. rxn42473_c, no gene assigned.
- S-(4-hydroxy-1-methylpentanyl)-L-cysteine <-> Dehydroalanine + 3-mercapto-3-methyl-1-butanol in the cytosol. rxn41310_c, no gene assigned.